Transport in an organism or community that the file does not name
Subsystem of Umetamodel (rlr2931/effective-tribble), a genome-scale metabolic model of an organism or community that the file does not name. It holds 74 reactions.
The model file names no subsystems; reactions are grouped by the subsystem or pathway that their identifiers have in BiGG, VMH, KEGG or MetaCyc, so a group may be only a fragment of its pathway.

reaction | equation | compartment | EC | gene rule | PMID
H2Ot5 | H2O [cytosol] → H2O [extracellular space] | several | - | - | -
Ammonia transport via diffusion | NH3 [extracellular space] ⇌ NH3 [cytosol] | several | - | - | -
iron (II) transport via ABC system | H2O [cytosol] + ATP [cytosol] + Fe2+ [extracellular space] → Fe2+ [cytosol] + H+ [cytosol] + Phosphate [cytosol] + ADP [cytosol] | several | - | - | -
cytochrome oxidase bo3 (ubiquinol-8: 2.5 protons) | 2.5 H+ [cytosol] + 0.5 O2 [cytosol] + Ubiquinol-8 [cytosol] → H2O [cytosol] + 2.5 H+ [extracellular space] + Ubiquinone-8 [cytosol] | several | - | - | -
Transport of citrate extracellular | Citrate [extracellular space] + H+ [extracellular space] ⇌ Citrate [cytosol] + H+ [cytosol] | several | 2.A.1.6.- | - | -
NADH dehydrogenase (demethylmenaquinone-8 & 2.8 protons) | 3.8 H+ [cytosol] + NADH [cytosol] + 2-Demethylmenaquinone 8 [cytosol] ⇌ 2-Demethylmenaquinol 8 [cytosol] + 2.8 H+ [extracellular space] + NAD [cytosol] | several | 1.6.5.3 | - | -
NADH dehydrogenase (ubiquinone-8 & 3.5 protons) | 4.5 H+ [cytosol] + NADH [cytosol] + Ubiquinone-8 [cytosol] ⇌ Ubiquinol-8 [cytosol] + 3.5 H+ [extracellular space] + NAD [cytosol] | several | 1.6.5.3 | - | -
L-lactate reversible transport via proton symport | H+ [extracellular space] + L-Lactate [extracellular space] ⇌ L-Lactate [cytosol] + H+ [cytosol] | several | - | - | -
ATP phosphohydrolase ferric ion transporting | H2O [cytosol] + fe3 [extracellular space] + ATP [cytosol] → H+ [cytosol] + Phosphate [cytosol] + fe3 [cytosol] + ADP [cytosol] | several | 3.6.3.30, 7.2.2.e | - | -
cobalt transport in/out via permease (no H+) | Co2+ [cytosol] ⇌ Co2+ [extracellular space] | several | - | - | -
chlorideion transport out via diffusion | Cl- [cytosol] ⇌ Cl- [extracellular space] | several | - | - | -
O2 transport via diffusion | O2 [extracellular space] ⇌ O2 [cytosol] | several | - | - | -
Uracil permease | H+ [extracellular space] + Uracil [extracellular space] ⇌ H+ [cytosol] + Uracil [cytosol] | several | 2.A.40.-.- | - | -
CO2 transporter via diffusion | CO2 [extracellular space] ⇌ CO2 [cytosol] | several | - | - | -
Heme transport via ABC system | ATP [cytosol] + Heme [extracellular space] + H2O [cytosol] → H+ [cytosol] + ADP [cytosol] + Phosphate [cytosol] + Heme [cytosol] | several | - | - | -
oxidized glutathione irreversible uniport | Oxidized glutathione [extracellular space] → Oxidized glutathione [cytosol] | several | - | - | -
thiamine transport via ABC system | H2O [cytosol] + Thiamin [extracellular space] + ATP [cytosol] → H+ [cytosol] + Phosphate [cytosol] + Thiamin [cytosol] + ADP [cytosol] | several | 7.6.2.p | - | -
THRt2 | H+ [extracellular space] + L-Threonine [extracellular space] → H+ [cytosol] + L-Threonine [cytosol] | several | - | - | -
Octadecanoate transport via proton symport | H+ [extracellular space] + ocdca [extracellular space] → H+ [cytosol] + ocdca [cytosol] | several | - | - | -
sulfate transport in via proton symport | H+ [extracellular space] + Sulfate [extracellular space] → H+ [cytosol] + Sulfate [cytosol] | several | 2.A.53.-.- | - | -
zinc transport via ABC system | H2O [cytosol] + Zn2+ [extracellular space] + ATP [cytosol] → H+ [cytosol] + Phosphate [cytosol] + Zn2+ [cytosol] + ADP [cytosol] | several | 3.A.1.15.-, 7.2.2.s | - | -
Gly-Phe ABC transporters | H2O [cytosol] + ATP [cytosol] + Gly-Phe [extracellular space] → H+ [cytosol] + Phosphate [cytosol] + Gly-Phe [cytosol] + ADP [cytosol] | several | 3.A.1.5.- | - | -
trehalose transport via PEP:Pyr PTS | TRHL [extracellular space] + Phosphoenolpyruvate [cytosol] → Trehalose 6-phosphate [cytosol] + Pyruvate [cytosol] | several | - | - | -
ADNt2r | H+ [extracellular space] + Adenosine [extracellular space] → H+ [cytosol] + Adenosine [cytosol] | several | - | - | -
Transport of N acetylglucosamine extracellular | H+ [extracellular space] + N-Acetyl-D-glucosamine [extracellular space] → N-Acetyl-D-glucosamine [cytosol] + H+ [cytosol] | several | - | - | -
ATP-dependent permease AUS1 | Lanosterol [extracellular space] → Lanosterol [cytosol] | several | - | - | -
nonpolar amino acid transporting ATPase | H2O [cytosol] + ATP [cytosol] + L-Leucine [extracellular space] → H+ [cytosol] + L-Leucine [cytosol] + Phosphate [cytosol] + ADP [cytosol] | several | 3.6.3.22 | - | -
L-tryptophan transport in via proton symport | L-Tryptophan [extracellular space] + H+ [extracellular space] → H+ [cytosol] + L-Tryptophan [cytosol] | several | 2.A.3.1.- | - | -
spermidine transport via ABC system | H2O [cytosol] + Spermidine [extracellular space] + ATP [cytosol] → H+ [cytosol] + Phosphate [cytosol] + Spermidine [cytosol] + ADP [cytosol] | several | 3.6.3.31 | - | -
ATP phosphohydrolase polar amino acid importing | H2O [cytosol] + ATP [cytosol] + L-Arginine [extracellular space] → H+ [cytosol] + L-Arginine [cytosol] + Phosphate [cytosol] + ADP [cytosol] | several | 3.6.3.21, 3.A.1.3.- | - | -
M-diaminopimelic acid ABC transport | H2O [cytosol] + ATP [cytosol] + meso-2,6-Diaminopimelate [extracellular space] → H+ [cytosol] + meso-2,6-Diaminopimelate [cytosol] + Phosphate [cytosol] + ADP [cytosol] | several | 7.4.2.- | - | -
Dinucleoside transport (dATP) | dATP [extracellular space] → dATP [cytosol] | several | - | - | -
ATP phosphohydrolase polar amino acid importing | L-Histidine [extracellular space] + H2O [cytosol] + ATP [cytosol] → H+ [cytosol] + Phosphate [cytosol] + L-Histidine [cytosol] + ADP [cytosol] | several | 3.6.3.21 | - | -
nonpolar amino acid transporting ATPase | L-Proline [extracellular space] + ATP [cytosol] + H2O [cytosol] → ADP [cytosol] + L-Proline [cytosol] + H+ [cytosol] + Phosphate [cytosol] | several | 3.6.3.22 | - | -
L-arabinose transport via ABC system | H2O [cytosol] + D-Arabinose [extracellular space] + ATP [cytosol] → D-Arabinose [cytosol] + H+ [cytosol] + Phosphate [cytosol] + ADP [cytosol] | several | - | - | -
ammonium transport out via K+ antiport | K+ [extracellular space] + NH3 [cytosol] → K+ [cytosol] + NH3 [extracellular space] | several | - | - | -
putrescine transport via ABC system | ATP [cytosol] + H2O [cytosol] + Putrescine [extracellular space] → H+ [cytosol] + Putrescine [cytosol] + Phosphate [cytosol] + ADP [cytosol] | several | 3.6.3.31 | - | -
Cytidine- 3',5'-Cyclic Monophosphate transport in via proton symport | 3',5'-Cyclic CMP [extracellular space] + H+ [extracellular space] → 3',5'-Cyclic CMP [cytosol] + H+ [cytosol] | several | - | - | -
Dipeptide transport via ABC system (gly-asn) | gly-asn-L [extracellular space] + ATP [cytosol] + H2O [cytosol] → H+ [cytosol] + ADP [cytosol] + gly-asn-L [cytosol] + Phosphate [cytosol] | several | 3.A.1.5.- | - | -
ATP phosphohydrolase glycerol 3 phosphate importing | H2O [cytosol] + ATP [cytosol] + Glycerol-3-phosphate [extracellular space] → H+ [cytosol] + ADP [cytosol] + Phosphate [cytosol] + Glycerol-3-phosphate [cytosol] | several | 3.6.3.20, 7.6.2.j | - | -
Dephospho-CoA transporter | 2 H+ [extracellular space] + Dephospho-CoA [extracellular space] → 2 H+ [cytosol] + Dephospho-CoA [cytosol] | several | - | - | -
NADP transporter | NADP [extracellular space] → NADP [cytosol] | several | - | - | -
Nucleoside transport (GTP) | GTP [extracellular space] → GTP [cytosol] | several | - | - | -
manganese transport in via proton symport | H+ [extracellular space] + Mn2+ [extracellular space] → H+ [cytosol] + Mn2+ [cytosol] | several | 2.A.55.-.- | - | -
dTTP reversible uniport | TTP [extracellular space] → TTP [cytosol] | several | - | - | -
riboflavin transport in via proton symport | H+ [extracellular space] + Riboflavin [extracellular space] → Riboflavin [cytosol] + H+ [cytosol] | several | - | - | -
calcium transport in/out via proton antiporter | Ca2+ [extracellular space] + H+ [cytosol] → H+ [extracellular space] + Ca2+ [cytosol] | several | 2.A.19.-.- | - | -
4-Hydroxybenzoate transport via proton symport | H+ [extracellular space] + 4-Hydroxybenzoate [extracellular space] → H+ [cytosol] + 4-Hydroxybenzoate [cytosol] | several | - | - | -
SERt2 | H+ [extracellular space] + L-Serine [extracellular space] → L-Serine [cytosol] + H+ [cytosol] | several | 2.A.42.-.- | - | -
nonpolar amino acid transporting ATPase | ATP [cytosol] + H2O [cytosol] + L-Isoleucine [extracellular space] → H+ [cytosol] + ADP [cytosol] + Phosphate [cytosol] + L-Isoleucine [cytosol] | several | 3.6.3.22 | - | -
TYRt6 | H+ [extracellular space] + L-Tyrosine [extracellular space] → L-Tyrosine [cytosol] + H+ [cytosol] | several | 2.A.3.1.- | - | -
GMP transport via proton symport | H+ [extracellular space] + GMP [extracellular space] → GMP [cytosol] + H+ [cytosol] | several | - | - | -
Menaquinone transport | Menaquinone 7 [extracellular space] → Menaquinone 7 [cytosol] | several | - | - | -
nonpolar amino acid transporting ATPase | H2O [cytosol] + ATP [cytosol] + L-Methionine [extracellular space] → H+ [cytosol] + Phosphate [cytosol] + L-Methionine [cytosol] + ADP [cytosol] | several | 3.6.3.22 | - | -
Pyridoxal transport | Pyridoxal [extracellular space] → Pyridoxal [cytosol] | several | - | - | -
deoxyguanosine transport in via proton symport | Deoxyguanosine [extracellular space] + H+ [extracellular space] → H+ [cytosol] + Deoxyguanosine [cytosol] | several | - | - | -
ATP phosphohydrolase polar amino acid importing | H2O [cytosol] + ATP [cytosol] + L-Glutamine [extracellular space] → H+ [cytosol] + ADP [cytosol] + Phosphate [cytosol] + L-Glutamine [cytosol] | several | 3.6.3.21, 7.4.2.1 | - | -
folate transport via proton simport | H+ [extracellular space] + Folate [extracellular space] → Folate [cytosol] + H+ [cytosol] | several | - | - | -
Fatty acid permease | ddca [extracellular space] → ddca [cytosol] | several | - | - | -
Tetradecanoate transport via proton symport | H+ [extracellular space] + Myristic acid [extracellular space] → H+ [cytosol] + Myristic acid [cytosol] | several | - | - | -
Acetate Exchange | Acetate [extracellular space] ⇌ Acetate [cytosol] | several | - | - | -
Hydrogen Exchange | H_e [extracellular space] ⇌ H_c [cytosol] | several | - | - | -
Ammonium Exchange | Ammonium [extracellular space] ⇌ Ammonium [cytosol] | several | - | - | -
Iron2 Exchange | Iron2 [extracellular space] ⇌ Iron2 [cytosol] | several | - | - | -
Bicarbonate Exchange | Iron2 [extracellular space] ⇌ Iron2 [cytosol] | several | - | - | -
Water Exchange | H2O [extracellular space] ⇌ H2O [cytosol] | several | - | - | -
Sulfate Exchange | Sulfate [extracellular space] ⇌ Sulfate [cytosol] | several | - | - | -
Sulfanide Exchange | Sulfanie_e [extracellular space] ⇌ Sulfanide [cytosol] | several | - | - | -
Copper transport via ABC system | Cu2+ [extracellular space] + ATP [cytosol] + H2O [cytosol] → H+ [cytosol] + ADP [cytosol] + Phosphate [cytosol] + Cu2+ [cytosol] | several | - | - | -
Copper transporting ATPase | H2O [cytosol] + Cu2+ [cytosol] + ATP [cytosol] → H+ [cytosol] + Cu2+ [extracellular space] + Phosphate [cytosol] + ADP [cytosol] | several | 3.6.3.-, 3.6.3.4, 3.A.3.-.- | - | -
NADH dehydrogenase (menaquinone-8 & 2 protons) | 3 H+ [cytosol] + NADH [cytosol] + Menaquinone 8 [cytosol] → 2 H+ [extracellular space] + Menaquinol 8 [cytosol] + NAD [cytosol] | several | 1.6.5.3 | - | -
cytochrome oxidase bd (menaquinol-8: 2 protons) | 2 H+ [cytosol] + 0.5 O2 [cytosol] + Menaquinol 8 [cytosol] → Menaquinone 8 [cytosol] + 2 H+ [extracellular space] + H2O [cytosol] | several | - | - | -
Mg2 plus importing ATPase | H2O [cytosol] + ATP [cytosol] + Mg [extracellular space] → H+ [cytosol] + ADP [cytosol] + Phosphate [cytosol] + Mg [cytosol] | several | 3.6.3.2, 7.2.2.m | - | -
magnesium transport in/out via permease (no H+) | Mg [cytosol] ⇌ Mg [extracellular space] | several | 1.A.35.-.- | - | -